Macromolecule biosynthesis in Listeria monocytogenes (part 31 of 76)
Subsystem of Listeria_monocytogenes_FSL_J1-194_SEED_model (yw595/SEED), a genome-scale metabolic model of Listeria monocytogenes. It holds 3 reactions and 139 genes.

reaction | equation | compartment | EC | gene rule | PMID
(continued) peg.1362 and peg.3259 and peg.3261 and peg.2842 and peg.2918 and peg.2917 and peg.2075 and peg.2953 and peg.3360 and peg.2921 and peg.2890 and peg.1795 and peg.2911 and peg.2916 and peg.1748 and peg.2908 and peg.1421 and peg.1441 and peg.1482 and peg.1750 and peg.1194 and peg.2920 and peg.2927 and peg.1387 and peg.1361 and peg.1549 and peg.3267 and peg.3545 and peg.1783 and peg.2928 and peg.2903 and peg.3536 and peg.2899 and peg.1900 and peg.1466) or (peg.3422 and peg.2910 and peg.2909 and peg.2925 and peg.2915 and peg.3530 and peg.2913 and peg.2924 and peg.2923 and peg.2825 and peg.1918 and peg.1494 and peg.2384 and peg.1032 and peg.1468 and peg.2952 and peg.1635 and peg.1629 and peg.2919 and peg.1375 and peg.2901 and peg.1031 and peg.1551 and peg.1749 and peg.3412 and peg.2907 and peg.1829 and peg.1440 and peg.3194 and peg.2922 and peg.2889 and peg.3544 and peg.1821 and peg.1780 and peg.3063 and peg.2902 and peg.2926 and peg.1174 and peg.1362 and peg.3259 and peg.3261 and peg.2842 and peg.2918 and peg.2917 and peg.2075 and peg.2953 and peg.3360 and peg.2921 and peg.2890 and peg.1795 and peg.2911 and peg.2916 and peg.1748 and peg.2908 and peg.1421 and peg.1441 and peg.1482 and peg.1750 and peg.1194 and peg.2920 and peg.2927 and peg.1387 and peg.1361 and peg.1549 and peg.3267 and peg.3545 and peg.1783 and peg.2928 and peg.2903 and peg.3536 and peg.2899 and peg.1900 and peg.1466) or (peg.3422 and peg.2910 and peg.2909 and peg.2925 and peg.2915 and peg.3530 and peg.2912 and peg.2924 and peg.2923 and peg.2825 and peg.1918 and peg.1493 and peg.2385 and peg.1032 and peg.1468 and peg.2952 and peg.1636 and peg.1629 and peg.2919 and peg.1375 and peg.2901 and peg.1031 and peg.1551 and peg.1749 and peg.3412 and peg.2907 and peg.1829 and peg.1440 and peg.3194 and peg.2922 and peg.2889 and peg.3544 and peg.1821 and peg.1780 and peg.3063 and peg.2902 and peg.2926 and peg.1174 and peg.1362 and peg.3259 and peg.3261 and peg.2842 and peg.2918 and peg.2917 and peg.2075 and peg.2953 and peg.3360 and peg.2921 and peg.2890 and peg.1795 and peg.2911 and peg.2916 and peg.1748 and peg.2908 and peg.1421 and peg.1441 and peg.1482 and peg.1750 and peg.1194 and peg.2920 and peg.2927 and peg.1387 and peg.1361 and peg.1549 and peg.3267 and peg.3545 and peg.1783 and peg.2928 and peg.2903 and peg.3536 and peg.2899 and peg.1900 and peg.1466) or (peg.3422 and peg.2910 and peg.2909 and peg.2925 and peg.2915 and peg.3530 and peg.2913 and peg.2924 and peg.2923 and peg.2825 and peg.1918 and peg.1493 and peg.2385 and peg.1032 and peg.1468 and peg.2952 and peg.1636 and peg.1629 and peg.2919 and peg.1375 and peg.2901 and peg.1031 and peg.1551 and peg.1749 and peg.3412 and peg.2907 and peg.1829 and peg.1440 and peg.3194 and peg.2922 and peg.2889 and peg.3544 and peg.1821 and peg.1780 and peg.3063 and peg.2902 and peg.2926 and peg.1174 and peg.1362 and peg.3259 and peg.3261 and peg.2842 and peg.2918 and peg.2917 and peg.2075 and peg.2953 and peg.3360 and peg.2921 and peg.2890 and peg.1795 and peg.2911 and peg.2916 and peg.1748 and peg.2908 and peg.1421 and peg.1441 and peg.1482 and peg.1750 and peg.1194 and peg.2920 and peg.2927 and peg.1387 and peg.1361 and peg.1549 and peg.3267 and peg.3545 and peg.1783 and peg.2928 and peg.2903 and peg.3536 and peg.2899 and peg.1900 and peg.1466) or (peg.3422 and peg.2910 and peg.2909 and peg.2925 and peg.2915 and peg.3530 and peg.2912 and peg.2924 and peg.2923 and peg.2825 and peg.1918 and peg.1494 and peg.2385 and peg.1032 and peg.1468 and peg.2952 and peg.1636 and peg.1629 and peg.2919 and peg.1375 and peg.2901 and peg.1031 and peg.1551 and peg.1749 and peg.3412 and peg.2907 and peg.1829 and peg.1440 and peg.3194 and peg.2922 and peg.2889 and peg.3544 and peg.1821 and peg.1780 and peg.3063 and peg.2902 and peg.2926 and peg.1174 and peg.1362 and peg.3259 and peg.3261 and peg.2842 and peg.2918 and peg.2917 and peg.2075 and peg.2953 and peg.3360 and peg.2921 and peg.2890 and peg.1795 and peg.2911 and peg.2916 and peg.1748 and peg.2908 and peg.1421 and peg.1441 and peg.1482 and peg.1750 and peg.1194 and peg.2920 and peg.2927 and peg.1387 and peg.1361 and peg.1549 and peg.3267 and peg.3545 and peg.1783 and peg.2928 and peg.2903 and peg.3536 and peg.2899 and peg.1900 and peg.1466) or (peg.3422 and peg.2910 and peg.2909 and peg.2925 and peg.2915 and peg.3530 and peg.2913 and peg.2924 and peg.2923 and peg.2825 and peg.1918 and peg.1494 and peg.2385 and peg.1032 and peg.1468 and peg.2952 and peg.1636 and peg.1629 and peg.2919 and peg.1375 and peg.2901 and peg.1031 and peg.1551 and peg.1749 and peg.3412 and peg.2907 and peg.1829 and peg.1440 and peg.3194 and peg.2922 and peg.2889 and peg.3544 and peg.1821 and peg.1780 and peg.3063 and peg.2902 and peg.2926 and peg.1174 and peg.1362 and peg.3259 and peg.3261 and peg.2842 and peg.2918 and peg.2917 and peg.2075 and peg.2953 and peg.3360 and peg.2921 and peg.2890 and peg.1795 and peg.2911 and peg.2916 and peg.1748 and peg.2908 and peg.1421 and peg.1441 and peg.1482 and peg.1750 and peg.1194 and peg.2920 and peg.2927 and peg.1387 and peg.1361 and peg.1549 and peg.3267 and peg.3545 and peg.1783 and peg.2928 and peg.2903 and peg.3536 and peg.2899 and peg.1900 and peg.1466) or (peg.3422 and peg.2910 and peg.2909 and peg.2925 and peg.2915 and peg.3530 and peg.2912 and peg.2924 and peg.2923 and peg.2825 and peg.1918 and peg.1493 and peg.2384 and peg.1032 and peg.1468 and peg.2952 and peg.1636 and peg.1629 and peg.2919 and peg.1375 and peg.2901 and peg.1031 and peg.1551 and peg.1749 and peg.3412 and peg.2907 and peg.1829 and peg.1440 and peg.3194 and peg.2922 and peg.2889 and peg.3544 and peg.1821 and peg.1780 and peg.3063 and peg.2902 and peg.2926 and peg.1174 and peg.1362 and peg.3259 and peg.3261 and peg.2842 and peg.2918 and peg.2917 and peg.2075 and peg.2953 and peg.3360 and peg.2921 and peg.2890 and peg.1795 and peg.2911 and peg.2916 and peg.1748 and peg.2908 and peg.1421 and peg.1441 and peg.1482 and peg.1750 and peg.1194 and peg.2920 and peg.2927 and peg.1387 and peg.1361 and peg.1549 and peg.3267 and peg.3545 and peg.1783 and peg.2928 and peg.2903 and peg.3536 and peg.2899 and peg.1900 and peg.1466) or (peg.3422 and peg.2910 and peg.2909 and peg.2925 and peg.2915 and peg.3530 and peg.2913 and peg.2924 and peg.2923 and peg.2825 and peg.1918 and peg.1493 and peg.2384 and peg.1032 and peg.1468 and peg.2952 and peg.1636 and peg.1629 and peg.2919 and peg.1375 and peg.2901 and peg.1031 and peg.1551 and peg.1749 and peg.3412 and peg.2907 and peg.1829 and peg.1440 and peg.3194 and peg.2922 and peg.2889 and peg.3544 and peg.1821 and peg.1780 and peg.3063 and peg.2902 and peg.2926 and peg.1174 and peg.1362 and peg.3259 and peg.3261 and peg.2842 and peg.2918 and peg.2917 and peg.2075 and peg.2953 and peg.3360 and peg.2921 and peg.2890 and peg.1795 and peg.2911 and peg.2916 and peg.1748 and peg.2908 and peg.1421 and peg.1441 and peg.1482 and peg.1750 and peg.1194 and peg.2920 and peg.2927 and peg.1387 and peg.1361 and peg.1549 and peg.3267 and peg.3545 and peg.1783 and peg.2928 and peg.2903 and peg.3536 and peg.2899 and peg.1900 and peg.1466) or (peg.3422 and peg.2910 and peg.2909 and peg.2925 and peg.2915 and peg.3530 and peg.2912 and peg.2924 and peg.2923 and peg.2825 and peg.1918 and peg.1494 and peg.2384 and peg.1032 and peg.1468 and peg.2952 and peg.1636 and peg.1629 and peg.2919 and peg.1375 and peg.2901 and peg.1031 and peg.1551 and peg.1749 and peg.3412 and peg.2907 and peg.1829 and peg.1440 and peg.3194 and peg.2922 and peg.2889 and peg.3544 and peg.1821 and peg.1780 and peg.3063 and peg.2902 and peg.2926 and peg.1174 and peg.1362 and peg.3259 and peg.3261 and peg.2842 and peg.2918 and peg.2917 and peg.2075 and peg.2953 and peg.3360 and peg.2921 and peg.2890 and peg.1795 and peg.2911 and peg.2916 and peg.1748 and peg.2908 and peg.1421 and peg.1441 and peg.1482 and peg.1750 and peg.1194 and peg.2920 and peg.2927 and peg.1387 and peg.1361 and peg.1549 and peg.3267 and peg.3545 and peg.1783 and peg.2928 and peg.2903 and peg.3536 and peg.2899 and peg.1900 and peg.1466) or (peg.3422 and peg.2910 and peg.2909 and peg.2925 and peg.2915 and peg.3530 and peg.2913 and peg.2924 and peg.2923 and peg.2825 and peg.1918 and peg.1494 and peg.2384 and peg.1032 and peg.1468 and peg.2952 and peg.1636 and peg.1629 and peg.2919 and peg.1375 and peg.2901 and peg.1031 and peg.1551 and peg.1749 and peg.3412 and peg.2907 and peg.1829 and peg.1440 and peg.3194 and peg.2922 and peg.2889 and peg.3544 and peg.1821 and peg.1780 and peg.3063 and peg.2902 and peg.2926 and peg.1174 and peg.1362 and peg.3259 and peg.3261 and peg.2842 and peg.2918 and peg.2917 and peg.2075 and peg.2953 and peg.3360 and peg.2921 and peg.2890 and peg.1795 and peg.2911 and peg.2916 and peg.1748 and peg.2908 and peg.1421 and peg.1441 and peg.1482 and peg.1750 and peg.1194 and peg.2920 and peg.2927 and peg.1387 and peg.1361 and peg.1549 and peg.3267 and peg.3545 and peg.1783 and peg.2928 and peg.2903 and peg.3536 and peg.2899 and peg.1900 and peg.1466) or (peg.3422 and peg.2910 and peg.2909 and peg.2925 and peg.2915 and peg.3530 and peg.2912 and peg.2924 and peg.2923 and peg.2825 and peg.1918 and peg.1493 and peg.2385 and peg.1032 and peg.1468 and peg.2952 and peg.1635 and peg.1630 and peg.2919 and peg.1375 and peg.2901 and peg.1031 and peg.1551 and peg.1749 and peg.3412 and peg.2907 and peg.1829 and peg.1440 and peg.3194 and peg.2922 and peg.2889 and peg.3544 and peg.1821 and peg.1780 and peg.3063 and peg.2902 and peg.2926 and peg.1174 and peg.1362 and peg.3259 and peg.3261 and peg.2842 and peg.2918 and peg.2917 and peg.2075 and peg.2953 and peg.3360 and peg.2921 and peg.2890 and peg.1795 and peg.2911 and peg.2916 and peg.1748 and peg.2908 and peg.1421 and peg.1441 and peg.1482 and peg.1750 and peg.1194 and peg.2920 and peg.2927 and peg.1387 and peg.1361 and peg.1549 and peg.3267 and peg.3545 and peg.1783 and peg.2928 and peg.2903 and peg.3536 and peg.2899 and peg.1900 and peg.1466) or (peg.3422 and peg.2910 and peg.2909 and peg.2925 and peg.2915 and peg.3530 and peg.2913 and peg.2924 and peg.2923 and peg.2825 and peg.1918 and peg.1493 and peg.2385 and peg.1032 and peg.1468 and peg.2952 and peg.1635 and peg.1630 and peg.2919 and peg.1375 and peg.2901 and peg.1031 and peg.1551 and peg.1749 and peg.3412 and peg.2907 and peg.1829 and peg.1440 and peg.3194 and peg.2922 and peg.2889 and peg.3544 and peg.1821 and peg.1780 and peg.3063 and peg.2902 and peg.2926 and peg.1174 and peg.1362 and peg.3259 and peg.3261 and peg.2842 and peg.2918 and peg.2917 and peg.2075 and peg.2953 and peg.3360 and peg.2921 and peg.2890 and peg.1795 and peg.2911 and peg.2916 and peg.1748 and peg.2908 and peg.1421 and peg.1441 and peg.1482 and peg.1750 and peg.1194 and peg.2920 and peg.2927 and peg.1387 and peg.1361 and peg.1549 and peg.3267 and peg.3545 and peg.1783 and peg.2928 and peg.2903 and peg.3536 and peg.2899 and peg.1900 and peg.1466) or (peg.3422 and peg.2910 and peg.2909 and peg.2925 and peg.2915 and peg.3530 and peg.2912 and peg.2924 and peg.2923 and peg.2825 and peg.1918 and peg.1494 and peg.2385 and peg.1032 and peg.1468 and peg.2952 and peg.1635 and peg.1630 and peg.2919 and peg.1375 and peg.2901 and peg.1031 and peg.1551 and peg.1749 and peg.3412 and peg.2907 and peg.1829 and peg.1440 and peg.3194 and peg.2922 and peg.2889 and peg.3544 and peg.1821 and peg.1780 and peg.3063 and peg.2902 and peg.2926 and peg.1174 and peg.1362 and peg.3259 and peg.3261 and peg.2842 and peg.2918 and peg.2917 and peg.2075 and peg.2953 and peg.3360 and peg.2921 and peg.2890 and peg.1795 and peg.2911 and peg.2916 and peg.1748 and peg.2908 and peg.1421 and peg.1441 and peg.1482 and peg.1750 and peg.1194 and peg.2920 and peg.2927 and peg.1387 and peg.1361 and peg.1549 and peg.3267 and peg.3545 and peg.1783 and peg.2928 and peg.2903 and peg.3536 and peg.2899 and peg.1900 and peg.1466) or (peg.3422 and peg.2910 and peg.2909 and peg.2925 and peg.2915 and peg.3530 and peg.2913 and peg.2924 and peg.2923 and peg.2825 and peg.1918 and peg.1494 and peg.2385 and peg.1032 and peg.1468 and peg.2952 and peg.1635 and peg.1630 and peg.2919 and peg.1375 and peg.2901 and peg.1031 and peg.1551 and peg.1749 and peg.3412 and peg.2907 and peg.1829 and peg.1440 and peg.3194 and peg.2922 and peg.2889 and peg.3544 and peg.1821 and peg.1780 and peg.3063 and peg.2902 and peg.2926 and peg.1174 and peg.1362 and peg.3259 and peg.3261 and peg.2842 and peg.2918 and peg.2917 and peg.2075 and peg.2953 and peg.3360 and peg.2921 and peg.2890 and peg.1795 and peg.2911 and peg.2916 and peg.1748 and peg.2908 and peg.1421 and peg.1441 and peg.1482 and peg.1750 and peg.1194 and peg.2920 and peg.2927 and peg.1387 and peg.1361 and peg.1549 and peg.3267 and peg.3545 and peg.1783 and peg.2928 and peg.2903 and peg.3536 and peg.2899 and peg.1900 and peg.1466) or (peg.3422 and peg.2910 and peg.2909 and peg.2925 and peg.2915 and peg.3530 and peg.2912 and peg.2924 and peg.2923 and peg.2825 and peg.1918 and peg.1493 and peg.2384 and peg.1032 and peg.1468 and peg.2952 and peg.1635 and peg.1630 and peg.2919 and peg.1375 and peg.2901 and peg.1031 and peg.1551 and peg.1749 and peg.3412 and peg.2907 and peg.1829 and peg.1440 and peg.3194 and peg.2922 and peg.2889 and peg.3544 and peg.1821 and peg.1780 and peg.3063 and peg.2902 and peg.2926 and peg.1174 and peg.1362 and peg.3259 and peg.3261 and peg.2842 and peg.2918 and peg.2917 and peg.2075 and peg.2953 and peg.3360 and peg.2921 and peg.2890 and peg.1795 and peg.2911 and peg.2916 and peg.1748 and peg.2908 and peg.1421 and peg.1441 and peg.1482 and peg.1750 and peg.1194 and peg.2920 and peg.2927 and peg.1387 and peg.1361 and peg.1549 and peg.3267 and peg.3545 and peg.1783 and peg.2928 and peg.2903 and peg.3536 and peg.2899 and peg.1900 and peg.1466) or (peg.3422 and peg.2910 and peg.2909 and peg.2925 and peg.2915 and peg.3530 and peg.2913 and peg.2924 and peg.2923 and peg.2825 and peg.1918 and peg.1493 and peg.2384 and peg.1032 and peg.1468 and peg.2952 and peg.1635 and peg.1630 and peg.2919 and peg.1375 and peg.2901 and peg.1031 and peg.1551 and peg.1749 and peg.3412 and peg.2907 and peg.1829 and peg.1440 and peg.3194 and peg.2922 and peg.2889 and peg.3544 and peg.1821 and peg.1780 and peg.3063 and peg.2902 and peg.2926 and peg.1174 and peg.1362 and peg.3259 and peg.3261 and peg.2842 and peg.2918 and peg.2917 and peg.2075 and peg.2953 and peg.3360 and peg.2921 and peg.2890 and peg.1795 and peg.2911 and peg.2916 and peg.1748 and peg.2908 and peg.1421 and peg.1441 and peg.1482 and peg.1750 and peg.1194 and peg.2920 and peg.2927 and peg.1387 and peg.1361 and peg.1549 and peg.3267 and peg.3545 and peg.1783 and peg.2928 and peg.2903 and peg.3536 and peg.2899 and peg.1900 and peg.1466) or (peg.3422 and peg.2910 and peg.2909 and peg.2925 and peg.2915 and peg.3530 and peg.2912 and peg.2924 and peg.2923 and peg.2825 and peg.1918 and peg.1494 and peg.2384 and peg.1032 and peg.1468 and peg.2952 and peg.1635 and peg.1630 and peg.2919 and peg.1375 and peg.2901 and peg.1031 and peg.1551 and peg.1749 and peg.3412 and peg.2907 and peg.1829 and peg.1440 and peg.3194 and peg.2922 and peg.2889 and peg.3544 and peg.1821 and peg.1780 and peg.3063 and peg.2902 and peg.2926 and peg.1174 and peg.1362 and peg.3259 and peg.3261 and peg.2842 and peg.2918 and peg.2917 and peg.2075 and peg.2953 and peg.3360 and peg.2921 and peg.2890 and peg.1795 and peg.2911 and peg.2916 and peg.1748 and peg.2908 and peg.1421 and peg.1441 and peg.1482 and peg.1750 and peg.1194 and peg.2920 and peg.2927 and peg.1387 and peg.1361 and peg.1549 and peg.3267 and peg.3545 and peg.1783 and peg.2928 and peg.2903 and peg.3536 and peg.2899 and peg.1900 and peg.1466) or (peg.3422 and peg.2910 and peg.2909 and peg.2925 and peg.2915 and peg.3530 and peg.2913 and peg.2924 and peg.2923 and peg.2825 and peg.1918 and peg.1494 and peg.2384 and peg.1032 and peg.1468 and peg.2952 and peg.1635 and peg.1630 and peg.2919 and peg.1375 and peg.2901 and peg.1031 and peg.1551 and peg.1749 and peg.3412 and peg.2907 and peg.1829 and peg.1440 and peg.3194 and peg.2922 and peg.2889 and peg.3544 and peg.1821 and peg.1780 and peg.3063 and peg.2902 and peg.2926 and peg.1174 and peg.1362 and peg.3259 and peg.3261 and peg.2842 and peg.2918 and peg.2917 and peg.2075 and peg.2953 and peg.3360 and peg.2921 and peg.2890 and peg.1795 and peg.2911 and peg.2916 and peg.1748 and peg.2908 and peg.1421 and peg.1441 and peg.1482 and peg.1750 and peg.1194 and peg.2920 and peg.2927 and peg.1387 and peg.1361 and peg.1549 and peg.3267 and peg.3545 and peg.1783 and peg.2928 and peg.2903 and peg.3536 and peg.2899 and peg.1900 and peg.1466) or (peg.3422 and peg.2910 and peg.2909 and peg.2925 and peg.2915 and peg.3530 and peg.2912 and peg.2924 and peg.2923 and peg.2825 and peg.1918 and peg.1493 and peg.2385 and peg.1032 and peg.1468 and peg.2952 and peg.1636 and peg.1630 and peg.2919 and peg.1375 and peg.2901 and peg.1031 and peg.1551 and peg.1749 and peg.3412 and peg.2907 and peg.1829 and peg.1440 and peg.3194 and peg.2922 and peg.2889 and peg.3544 and peg.1821 and peg.1780 and peg.3063 and peg.2902 and peg.2926 and peg.1174 and peg.1362 and peg.3259 and peg.3261 and peg.2842 and peg.2918 and peg.2917 and peg.2075 and peg.2953 and peg.3360 and peg.2921 and peg.2890 and peg.1795 and peg.2911 and peg.2916 and peg.1748 and peg.2908 and peg.1421 and peg.1441 and peg.1482 and peg.1750 and peg.1194 and peg.2920 and peg.2927 and peg.1387 and peg.1361 and peg.1549 and peg.3267 and peg.3545 and peg.1783 and peg.2928 and peg.2903 and peg.3536 and peg.2899 and peg.1900 and peg.1466) or (peg.3422 and peg.2910 and peg.2909 and peg.2925 and peg.2915 and peg.3530 and peg.2913 and peg.2924 and peg.2923 and peg.2825 and peg.1918 and peg.1493 and peg.2385 and peg.1032 and peg.1468 and peg.2952 and peg.1636 and peg.1630 and peg.2919 and peg.1375 and peg.2901 and peg.1031 and peg.1551 and peg.1749 and peg.3412 and peg.2907 and peg.1829 and peg.1440 and peg.3194 and peg.2922 and peg.2889 and peg.3544 and peg.1821 and peg.1780 and peg.3063 and peg.2902 and peg.2926 and peg.1174 and peg.1362 and peg.3259 and peg.3261 and peg.2842 and peg.2918 and peg.2917 and peg.2075 and peg.2953 and peg.3360 and peg.2921 and peg.2890 and peg.1795 and peg.2911 and peg.2916 and peg.1748 and peg.2908 and peg.1421 and peg.1441 and peg.1482 and peg.1750 and peg.1194 and peg.2920 and peg.2927 and peg.1387 and peg.1361 and peg.1549 and peg.3267 and peg.3545 and peg.1783 and peg.2928 and peg.2903 and peg.3536 and peg.2899 and peg.1900 and peg.1466) or (peg.3422 and peg.2910 and peg.2909 and peg.2925 and peg.2915 and peg.3530 and peg.2912 and peg.2924 and peg.2923 and peg.2825 and peg.1918 and peg.1494 and peg.2385 and peg.1032 and peg.1468 and peg.2952 and peg.1636 and peg.1630 and peg.2919 and peg.1375 and peg.2901 and peg.1031 and peg.1551 and peg.1749 and peg.3412 and peg.2907 and peg.1829 and peg.1440 and peg.3194 and peg.2922 and peg.2889 and peg.3544 and peg.1821 and peg.1780 and peg.3063 and peg.2902 and peg.2926 and peg.1174 and peg.1362 and peg.3259 and peg.3261 and peg.2842 and peg.2918 and peg.2917 and peg.2075 and peg.2953 and peg.3360 and peg.2921 and peg.2890 and peg.1795 and peg.2911 and peg.2916 and peg.1748 and peg.2908 and peg.1421 and peg.1441 and peg.1482 and peg.1750 and peg.1194 and peg.2920 and peg.2927 and peg.1387 and peg.1361 and peg.1549 and peg.3267 and peg.3545 and peg.1783 and peg.2928 and peg.2903 and peg.3536 and peg.2899 and peg.1900 and peg.1466) or (peg.3422 and peg.2910 and peg.2909 and peg.2925 and peg.2915 and peg.3530 and peg.2913 and peg.2924 and peg.2923 and peg.2825 and peg.1918 and peg.1494 and peg.2385 and peg.1032 and peg.1468 and peg.2952 and peg.1636 and peg.1630 and peg.2919 and peg.1375 and peg.2901 and peg.1031 and peg.1551 and peg.1749 and peg.3412 and peg.2907 and peg.1829 and peg.1440 and peg.3194 and peg.2922 and peg.2889 and peg.3544 and peg.1821 and peg.1780 and peg.3063 and peg.2902 and peg.2926 and peg.1174 and peg.1362 and peg.3259 and peg.3261 and peg.2842 and peg.2918 and peg.2917 and peg.2075 and peg.2953 and peg.3360 and peg.2921 and peg.2890 and peg.1795 and peg.2911 and peg.2916 and peg.1748 and peg.2908 and peg.1421 and peg.1441 and peg.1482 and peg.1750 and peg.1194 and peg.2920 and peg.2927 and peg.1387 and peg.1361 and peg.1549 and peg.3267 and peg.3545 and peg.1783 and peg.2928 and peg.2903 and peg.3536 and peg.2899 and peg.1900 and peg.1466) or (peg.3422 and peg.2910 and peg.2909 and peg.2925 and peg.2915 and peg.3530 and peg.2912 and peg.2924 and peg.2923 and peg.2825 and peg.1918 and peg.1493 and peg.2384 and peg.1032 and peg.1468 and peg.2952 and peg.1636 and peg.1630 and peg.2919 and peg.1375 and peg.2901 and peg.1031 and peg.1551 and peg.1749 and peg.3412 and peg.2907 and peg.1829 and peg.1440 and peg.3194 and peg.2922 and peg.2889 and peg.3544 and peg.1821 and peg.1780 and peg.3063 and peg.2902 and peg.2926 and peg.1174 and peg.1362 and peg.3259 and peg.3261 and peg.2842 and peg.2918 and peg.2917 and peg.2075 and peg.2953 and peg.3360 and peg.2921 and peg.2890 and peg.1795 and peg.2911 and peg.2916 and peg.1748 and peg.2908 and peg.1421 and peg.1441 and peg.1482 and peg.1750 and peg.1194 and peg.2920 and peg.2927 and peg.1387 and peg.1361 and peg.1549 and peg.3267 and peg.3545 and peg.1783 and peg.2928 and peg.2903 and peg.3536 and peg.2899 and peg.1900 and peg.1466) or (peg.3422 and peg.2910 and peg.2909 and peg.2925 and peg.2915 and peg.3530 and peg.2913 and peg.2924 and peg.2923 and peg.2825 and peg.1918 and peg.1493 and peg.2384 and peg.1032 and peg.1468 and peg.2952 and peg.1636 and peg.1630 and peg.2919 and peg.1375 and peg.2901 and peg.1031 and peg.1551 and peg.1749 and peg.3412 and peg.2907 and peg.1829 and peg.1440 and peg.3194 and peg.2922 and peg.2889 and peg.3544 and peg.1821 and peg.1780 and peg.3063 and peg.2902 and peg.2926 and peg.1174 and peg.1362 and peg.3259 and peg.3261 and peg.2842 and peg.2918 and peg.2917 and peg.2075 and peg.2953 and peg.3360 and peg.2921 and peg.2890 and peg.1795 and peg.2911 and peg.2916 and peg.1748 and peg.2908 and peg.1421 and peg.1441 and peg.1482 and peg.1750 and peg.1194 and peg.2920 and peg.2927 and peg.1387 and peg.1361 and peg.1549 and peg.3267 and peg.3545 and peg.1783 and peg.2928 and peg.2903 and peg.3536 and peg.2899 and peg.1900 and peg.1466) or (peg.3422 and peg.2910 and peg.2909 and peg.2925 and peg.2915 and peg.3530 and peg.2912 and peg.2924 and peg.2923 and peg.2825 and peg.1918 and peg.1494 and peg.2384 and peg.1032 and peg.1468 and peg.2952 and peg.1636 and peg.1630 and peg.2919 and peg.1375 and peg.2901 and peg.1031 and peg.1551 and peg.1749 and peg.3412 and peg.2907 and peg.1829 and peg.1440 and peg.3194 and peg.2922 and peg.2889 and peg.3544 and peg.1821 and peg.1780 and peg.3063 and peg.2902 and peg.2926 and peg.1174 and peg.1362 and peg.3259 and peg.3261 and peg.2842 and peg.2918 and peg.2917 and peg.2075 and peg.2953 and peg.3360 and peg.2921 and peg.2890 and peg.1795 and peg.2911 and peg.2916 and peg.1748 and peg.2908 and peg.1421 and peg.1441 and peg.1482 and peg.1750 and peg.1194 and peg.2920 and peg.2927 and peg.1387 and peg.1361 and peg.1549 and peg.3267 and peg.3545 and peg.1783 and peg.2928 and peg.2903 and peg.3536 and peg.2899 and peg.1900 and peg.1466) or (peg.3422 and peg.2910 and peg.2909 and peg.2925 and peg.2915 and peg.3530 and peg.2913 and peg.2924 and peg.2923 and peg.2825 and peg.1918 and peg.1494 and peg.2384 and peg.1032 and peg.1468 and peg.2952 and peg.1636 and peg.1630 and peg.2919 and peg.1375 and peg.2901 and peg.1031 and peg.1551 and peg.1749 and peg.3412 and peg.2907 and peg.1829 and peg.1440 and peg.3194 and peg.2922 and peg.2889 and peg.3544 and peg.1821 and peg.1780 and peg.3063 and peg.2902 and peg.2926 and peg.1174 and peg.1362 and peg.3259 and peg.3261 and peg.2842 and peg.2918 and peg.2917 and peg.2075 and peg.2953 and peg.3360 and peg.2921 and peg.2890 and peg.1795 and peg.2911 and peg.2916 and peg.1748 and peg.2908 and peg.1421 and peg.1441 and peg.1482 and peg.1750 and peg.1194 and peg.2920 and peg.2927 and peg.1387 and peg.1361 and peg.1549 and peg.3267 and peg.3545 and peg.1783 and peg.2928 and peg.2903 and peg.3536 and peg.2899 and peg.1900 and peg.1466) or (peg.3422 and peg.2910 and peg.2909 and peg.2925 and peg.2915 and peg.3530 and peg.2912 and peg.2924 and peg.2923 and peg.2825 and peg.1918 and peg.1493 and peg.2385 and peg.1032 and peg.1468 and peg.2952 and peg.1635 and peg.1629 and peg.2919 and peg.1375 and peg.2901 and peg.1031 and peg.1551 and peg.1749 and peg.3412 and peg.2907 and peg.1829 and peg.1440 and peg.3194 and peg.2922 and peg.2889 and peg.3544 and peg.1821 and peg.1780 and peg.3063 and peg.2902 and peg.2926 and peg.1173 and peg.1362 and peg.3259 and peg.3261 and peg.3543 and peg.2843 and peg.1779 and peg.2918 and peg.2917 and peg.2075 and peg.2953 and peg.3360 and peg.2921 and peg.2890 and peg.1795 and peg.2911 and peg.2916 and peg.1748 and peg.2908 and peg.1421 and peg.1441 and peg.1482 and peg.1750 and peg.1194 and peg.2920 and peg.2927 and peg.1387 and peg.1361 and peg.1549 and peg.3267 and peg.3545 and peg.1783 and peg.2928 and peg.2903 and peg.3536 and peg.2899 and peg.1900 and peg.1466) or (peg.3422 and peg.2910 and peg.2909 and peg.2925 and peg.2915 and peg.3530 and peg.2913 and peg.2924 and peg.2923 and peg.2825 and peg.1918 and peg.1493 and peg.2385 and peg.1032 and peg.1468 and peg.2952 and peg.1635 and peg.1629 and peg.2919 and peg.1375 and peg.2901 and peg.1031 and peg.1551 and peg.1749 and peg.3412 and peg.2907 and peg.1829 and peg.1440 and peg.3194 and peg.2922 and peg.2889 and peg.3544 and peg.1821 and peg.1780 and peg.3063 and peg.2902 and peg.2926 and peg.1173 and peg.1362 and peg.3259 and peg.3261 and peg.3543 and peg.2843 and peg.1779 and peg.2918 and peg.2917 and peg.2075 and peg.2953 and peg.3360 and peg.2921 and peg.2890 and peg.1795 and peg.2911 and peg.2916 and peg.1748 and peg.2908 and peg.1421 and peg.1441 and peg.1482 and peg.1750 and peg.1194 and peg.2920 and peg.2927 and peg.1387 and peg.1361 and peg.1549 and peg.3267 and peg.3545 and peg.1783 and peg.2928 and peg.2903 and peg.3536 and peg.2899 and peg.1900 and peg.1466) or (peg.3422 and peg.2910 and peg.2909 and peg.2925 and peg.2915 and peg.3530 and peg.2912 and peg.2924 and peg.2923 and peg.2825 and peg.1918 and peg.1494 and peg.2385 and peg.1032 and peg.1468 and peg.2952 and peg.1635 and peg.1629 and peg.2919 and peg.1375 and peg.2901 and peg.1031 and peg.1551 and peg.1749 and peg.3412 and peg.2907 and peg.1829 and peg.1440 and peg.3194 and peg.2922 and peg.2889 and peg.3544 and peg.1821 and peg.1780 and peg.3063 and peg.2902 and peg.2926 and peg.1173 and peg.1362 and peg.3259 and peg.3261 and peg.3543 and peg.2843 and peg.1779 and peg.2918 and peg.2917 and peg.2075 and peg.2953 and peg.3360 and peg.2921 and peg.2890 and peg.1795 and peg.2911 and peg.2916 and peg.1748 and peg.2908 and peg.1421 and peg.1441 and peg.1482 and peg.1750 and peg.1194 and peg.2920 and peg.2927 and peg.1387 and peg.1361 and peg.1549 and peg.3267 and peg.3545 and peg.1783 and peg.2928 and peg.2903 and peg.3536 and peg.2899 and peg.1900 and peg.1466) or (peg.3422 and peg.2910 and peg.2909 and peg.2925 and peg.2915 and peg.3530 and peg.2913 and peg.2924 and peg.2923 and peg.2825 and peg.1918 and peg.1494 and peg.2385 and peg.1032 and peg.1468 and peg.2952 and peg.1635 and peg.1629 and peg.2919 and peg.1375 and peg.2901 and peg.1031 and peg.1551 and peg.1749 and peg.3412 and peg.2907 and peg.1829 and peg.1440 and peg.3194 and peg.2922 and peg.2889 and peg.3544 and peg.1821 and peg.1780 and peg.3063 and peg.2902 and peg.2926 and peg.1173 and peg.1362 and peg.3259 and peg.3261 and peg.3543 and peg.2843 and peg.1779 and peg.2918 and peg.2917 and peg.2075 and peg.2953 and peg.3360 and peg.2921 and peg.2890 and peg.1795 and peg.2911 and peg.2916 and peg.1748 and peg.2908 and peg.1421 and peg.1441 and peg.1482 and peg.1750 and peg.1194 and peg.2920 and peg.2927 and peg.1387 and peg.1361 and peg.1549 and peg.3267 and peg.3545 and peg.1783 and peg.2928 and peg.2903 and peg.3536 and peg.2899 and peg.1900 and peg.1466) or (peg.3422 and peg.2910 and peg.2909 and peg.2925 and peg.2915 and peg.3530 and peg.2912 and peg.2924 and peg.2923 and peg.2825 and peg.1918 and peg.1493 and peg.2384 and peg.1032 and peg.1468 and peg.2952 and peg.1635 and peg.1629 and peg.2919 and peg.1375 and peg.2901 and peg.1031 and peg.1551 and peg.1749 and peg.3412 and peg.2907 and peg.1829 and peg.1440 and peg.3194 and peg.2922 and peg.2889 and peg.3544 and peg.1821 and peg.1780 and peg.3063 and peg.2902 and peg.2926 and peg.1173 and peg.1362 and peg.3259 and peg.3261 and peg.3543 and peg.2843 and peg.1779 and peg.2918 and peg.2917 and peg.2075 and peg.2953 and peg.3360 and peg.2921 and peg.2890 and peg.1795 and peg.2911 and peg.2916 and peg.1748 and peg.2908 and peg.1421 and peg.1441 and peg.1482 and peg.1750 and peg.1194 and peg.2920 and peg.2927 and peg.1387 and peg.1361 and peg.1549 and peg.3267 and peg.3545 and peg.1783 and peg.2928 and peg.2903 and peg.3536 and peg.2899 and peg.1900 and peg.1466) or (peg.3422 and peg.2910 and peg.2909 and peg.2925 and peg.2915 and peg.3530 and peg.2913 and peg.2924 and peg.2923 and peg.2825 and peg.1918 and peg.1493 and peg.2384 and peg.1032 and peg.1468 and peg.2952 and peg.1635 and peg.1629 and peg.2919 and peg.1375 and peg.2901 and peg.1031 and peg.1551 and peg.1749 and peg.3412 and peg.2907 and peg.1829 and peg.1440 and peg.3194 and peg.2922 and peg.2889 and peg.3544 and peg.1821 and peg.1780 and peg.3063 and peg.2902 and peg.2926 and peg.1173 and peg.1362 and peg.3259 and peg.3261 and peg.3543 and peg.2843 and peg.1779 and peg.2918 and peg.2917 and peg.2075 and peg.2953 and peg.3360 and peg.2921 and peg.2890 and peg.1795 and peg.2911 and peg.2916 and peg.1748 and peg.2908 and peg.1421 and peg.1441 and peg.1482 and peg.1750 and peg.1194 and peg.2920 and peg.2927 and peg.1387 and peg.1361 and peg.1549 and peg.3267 and peg.3545 and peg.1783 and